Pyrimidine metabolism in Caulobacter crescentus (strain ATCC 19089 / CB15)
Subsystem of Path2Models BMID000000141342, a genome-scale metabolic model of Caulobacter crescentus (strain ATCC 19089 / CB15). It holds 59 reactions and 64 genes.
The model assigns no subsystems; reactions are grouped by the KEGG pathway of their KEGG reaction, so a group may be only a fragment of its pathway. Arrows are two-way because the pipeline did not curate directions.

1. ATP:UMP phosphotransferase, EC 2.7.4.14, 2.7.4.22, 2.7.4.25, 2.7.4.4
   UDP + ADP <=> ATP + UMP(2-)  (intracellular)
   Genes: CC_1921 or CC_3588

2. UMP:diphosphate phospho-alpha-D-ribosyltransferase, EC 2.4.2.9
   uracil + 5-phosphoribosyl diphosphate <=> diphosphate(3-) + UMP(2-)  (intracellular)
   Genes: CC_2268 or MetaCyc_CC2268_MONOMER

3. Orotidine-5'-phosphate:diphosphate phospho-alpha-D-ribosyl-transferase, EC 2.4.2.10
   orotate + 5-phosphoribosyl diphosphate <=> diphosphate(3-) + orotidine 5'-phosphate(3-)  (intracellular)
   Genes: CC_1555 or MetaCyc_CC1555_MONOMER

4. orotidine-5'-phosphate carboxy-lyase (UMP-forming), EC 4.1.1.23
   H(+) + orotidine 5'-phosphate(3-) <=> CO(2) + UMP(2-)  (intracellular)
   Genes: CC_0105 or MetaCyc_CC0105_MONOMER

5. N-Carbamoyl-beta-alanine amidohydrolase, EC 3.5.1.6
   2 H(+) + H2O + N-carbamoyl-beta-alaninate <=> CO(2) + beta-alanine zwitterion + NH4(+)  (intracellular)
   Genes: MetaCyc_CC2603_MONOMER

6. CTP aminohydrolase, EC 3.5.4.13
   H(+) + H2O + CTP(3-) <=> UTP (3-) + NH4(+)  (intracellular)
   Genes: CC_2237

7. UTP:ammonia ligase (ADP-forming), EC 6.3.4.2
   2 H(+) + CTP(3-) + ADP + phosphate <=> UTP (3-) + NH4(+) + ATP  (intracellular)
   Genes: CC_1720

8. Cytidine aminohydrolase, EC 3.5.4.5
   H(+) + H2O + cytidine <=> NH4(+) + uridine  (intracellular)
   Genes: CC_3012 or MetaCyc_CC3012_MONOMER

9. dCTP aminohydrolase, EC 3.5.4.13, 3.5.4.14
   H(+) + H2O + dCTP(3-) <=> NH4(+) + dUTP(3-)  (intracellular)
   Genes: CC_2237 or MetaCyc_CC0231_MONOMER

10. dUTP nucleotidohydrolase, EC 3.6.1.19, 3.6.1.23
   H2O + dUTP(3-) <=> H(+) + diphosphate(3-) + dUMP  (intracellular)
   Genes: CC_3713 or CC_0146 or MetaCyc_CC3713_MONOMER

11. ATP:dUMP phosphotransferase, EC 2.7.4.14, 2.7.4.22, 2.7.4.25, 2.7.4.4, 2.7.4.9, 2.7.4.-
   dUDP + ADP <=> dUMP + ATP  (intracellular)
   Genes: CC_1824

12. 5,10-Methylenetetrahydrofolate:dUMP C-methyltransferase, EC 2.1.1.45
   (6R)-5,10-methylenetetrahydrofolate + dUMP <=> dTMP + dihydrofolate(2-)  (intracellular)
   Genes: CC_2124 or MetaCyc_CC2124_MONOMER

13. ATP:dTMP phosphotransferase, EC 2.7.4.12, 2.7.4.9
   dTDP + ADP <=> dTMP + ATP  (intracellular)
   Genes: CC_1824 or MetaCyc_CC1824_MONOMER

14. Thymidylate 5'-phosphohydrolase, EC 3.1.3.35, 3.1.3.5
   H2O + dTMP <=> thymidine + phosphate  (intracellular)
   Genes: CC_1998

15. thymidine:phosphate deoxy-alpha-D-ribosyltransferase, EC 2.4.2.2, 2.4.2.4
   thymidine + phosphate <=> thymine + 2-deoxy-alpha-D-ribose 1-phosphate(2-)  (intracellular)

16. deoxyuridine:orthophosphate 2-deoxy-D-ribosyltransferase, EC 2.4.2.1, 2.4.2.2, 2.4.2.23, 2.4.2.4
   2'-deoxyuridine + phosphate <=> uracil + 2-deoxy-alpha-D-ribose 1-phosphate(2-)  (intracellular)

17. uracil,FMNH2:oxygen oxidoreductase (uracil hydroxylating, ring-opening), EC 1.14.99.46
   H(+) + (Z)-3-ureidoacrylate peracid + flavin mononucleotide <=> uracil + FMNH2 + dioxygen  (intracellular)
   Genes: CC_2798

18. Uridine:phosphate alpha-D-ribosyltransferase, EC 2.4.2.2, 2.4.2.3
   uridine + phosphate <=> uracil + alpha-D-ribose 1-phosphate(2-)  (intracellular)

19. Cytosine aminohydrolase, EC 3.5.4.1
   H(+) + H2O + cytosine <=> NH4(+) + uracil  (intracellular)

20. Deoxycytidine aminohydrolase, EC 3.5.4.14, 3.5.4.5
   H(+) + H2O + 2'-deoxycytidine <=> NH4(+) + 2'-deoxyuridine  (intracellular)
   Genes: CC_3012 or MetaCyc_CC3012_MONOMER

21. ATP:deoxyuridine 5'-phosphotransferase, EC 2.7.1.21, 2.7.1.76
   H(+) + dUMP + ADP <=> ATP + 2'-deoxyuridine  (intracellular)

22. R09983, EC 3.5.1.-
   H(+) + H2O + (Z)-3-aminoacrylate <=> NH4(+) + 3-oxopropanoate  (intracellular)
   Genes: CC_2797

23. ATP:thymidine 5'-phosphotransferase, EC 2.7.1.21
   H(+) + dTMP + ADP <=> ATP + thymidine  (intracellular)

24. UTP:RNA uridylyltransferase, EC 2.7.7.48, 2.7.7.52, 2.7.7.6
   diphosphate(3-) + A 3'-phosphopolynucleotide <=> UTP (3-) + A 3'-phosphopolynucleotide  (intracellular)
   Genes: CC_0502 or CC_0503 or CC_1272 or CC_1552

25. polyribonucleotide:phosphate uridylyltransferase, EC 2.7.7.8
   UDP + A 3'-phosphopolynucleotide <=> A 3'-phosphopolynucleotide + phosphate  (intracellular)
   Genes: CC_0034

26. CTP:RNA cytidylyltransferase (DNA-directed), EC 2.7.7.48, 2.7.7.6
   A 3'-phosphopolynucleotide + CTP(3-) <=> diphosphate(3-) + A 3'-phosphopolynucleotide  (intracellular)
   Genes: CC_0502 or CC_0503 or CC_1272 or CC_1552

27. polyribonucleotide:phosphate cytidylyltransferase, EC 2.7.7.8
   CDP + A 3'-phosphopolynucleotide <=> A 3'-phosphopolynucleotide + phosphate  (intracellular)
   Genes: CC_0034

28. Deoxycytidine triphosphate:DNA deoxynucleotidyltransferase (DNA-directed), EC 2.7.7.7
   diphosphate(3-) + DNA <=> dCTP(3-) + DNA  (intracellular)
   Genes: CC_0005 or CC_0156 or CC_0267 or CC_1523 or CC_1693 or CC_1823 or CC_1926 or CC_3464 or CC_3751

29. ATP:dCDP phosphotransferase, EC 2.7.4.6
   H(+) + ATP + dCDP <=> dCTP(3-) + ADP  (intracellular)
   Genes: CC_1699 or MetaCyc_CC1699_MONOMER

30. deoxythymidine triphosphate:DNA deoxynucleotidyltransferase (DNA-directed), EC 2.7.7.7
   diphosphate(3-) + DNA <=> dTTP(3-) + DNA  (intracellular)
   Genes: CC_0005 or CC_0156 or CC_0267 or CC_1523 or CC_1693 or CC_1823 or CC_1926 or CC_3464 or CC_3751

31. ATP:dTDP phosphotransferase, EC 2.7.4.6
   H(+) + dTDP + ATP <=> dTTP(3-) + ADP  (intracellular)
   Genes: CC_1699 or MetaCyc_CC1699_MONOMER

32. Uridine triphosphate pyrophosphohydrolase, EC 3.1.3.31, 3.1.4.1, 3.6.1.19, 3.6.1.23, 3.6.1.8, 3.6.1.9
   H(+) + diphosphate(3-) + UMP(2-) <=> UTP (3-) + H2O  (intracellular)
   Genes: CC_1747 or CC_0146

33. ATP:UDP phosphotransferase, EC 2.7.4.6
   H(+) + UDP + ATP <=> UTP (3-) + ADP  (intracellular)
   Genes: CC_1699 or MetaCyc_CC1699_MONOMER

34. UTP:L-glutamine amido-ligase (ADP-forming), EC 6.3.4.2
   2 H(+) + CTP(3-) + ADP + L-glutamate + phosphate <=> UTP (3-) + H2O + ATP + L-glutamine zwitterion  (intracellular)
   Genes: CC_1720 or MetaCyc_CC1720_MONOMER

35. hydrogen-carbonate:L-glutamine amido-ligase (ADP-forming, carbamate-phosphorylating), EC 6.3.5.5
   H2O + 2 ATP + L-glutamine zwitterion + bicarbonate <=> 2 H(+) + carbamoyl phosphate(2-) + 2 ADP + L-glutamate + phosphate  (intracellular)
   Genes: CC_2834 or CC_2900 or MetaCyc_CC3214_MONOMER or MetaCyc_CC2834_MONOMER or MetaCyc_CC2900_MONOMER

36. carbamoyl-phosphate:L-aspartate carbamoyltransferase, EC 2.1.3.2
   H(+) + N-carbamoyl-L-aspartate(2-) + phosphate <=> carbamoyl phosphate(2-) + L-aspartate(1-)  (intracellular)
   Genes: CC_2443 or MetaCyc_CC2443_MONOMER

37. CTP diphosphohydrolase (diphosphate-forming), EC 3.6.1.-, 3.6.1.19, 3.6.1.8
   H2O + CTP(3-) <=> H(+) + diphosphate(3-) + CMP  (intracellular)
   Genes: CC_1747

38. ATP:dUDP phosphotransferase, EC 2.7.4.6
   H(+) + ATP + dUDP <=> dUTP(3-) + ADP  (intracellular)
   Genes: CC_1699 or MetaCyc_CC1699_MONOMER

39. Uridine 5'-monophosphate phosphohydrolase, EC 3.1.3.1, 3.1.3.2, 3.1.3.25, 3.1.3.31, 3.1.3.5, 3.1.4.16
   H2O + UMP(2-) <=> uridine + phosphate  (intracellular)
   Genes: CC_1998

40. GTP:uridine 5'-phosphotransferase, EC 2.7.1.48
   H(+) + uridine + GTP <=> H(+) + GDP(2-) + UMP(2-)  (intracellular)

41. GTP:cytidine 5'-phosphotransferase, EC 2.7.1.-, 2.7.1.48
   H(+) + cytidine + GTP <=> H(+) + GDP(2-) + CMP  (intracellular)

42. UDP-glucose glucophosphohydrolase, EC 3.6.1.45, 3.6.1.8, 3.6.1.9
   H2O + UDP-D-glucose(2-) <=> 2 H(+) + UMP(2-) + alpha-D-glucose 1-phosphate(2-)  (intracellular)
   Genes: CC_1747

43. (S)-dihydroorotate:fumarate oxidoreductase, EC 1.3.98.1
   orotate + succinate(2-) <=> (S)-dihydroorotate + fumarate(2-)  (intracellular)
   Genes: CC_0528

44. (S)-dihydroorotate amidohydrolase, EC 3.5.2.3
   H2O + (S)-dihydroorotate <=> H(+) + N-carbamoyl-L-aspartate(2-)  (intracellular)
   Genes: CC_0388 or CC_2444 or MetaCyc_CC0388_MONOMER or MetaCyc_CC2444_MONOMER

45. (S)-dihydroorotate:quinone oxidoreductase, EC 1.3.5.2
   orotate + a quinol <=> a quinone + (S)-dihydroorotate  (intracellular)
   Genes: CC_0528

46. (S)-dihydroorotate:NAD+ oxidoreductase, EC 1.3.1.14, 1.3.3.2, 1.3.99.11
   H(+) + NADH(2-) + orotate <=> (S)-dihydroorotate + NAD(+)  (intracellular)
   Genes: CC_0528

47. ATP:CDP phosphotransferase, EC 2.7.4.3, 2.7.4.6
   H(+) + CDP + ATP <=> CTP(3-) + ADP  (intracellular)
   Genes: CC_1699 or MetaCyc_CC1699_MONOMER

48. ATP:CMP phosphotransferase, EC 2.7.4.14, 2.7.4.25, 2.7.4.3
   CDP + ADP <=> ATP + CMP  (intracellular)
   Genes: CC_3588 or MetaCyc_CC3588_MONOMER

49. Cytidine-5'-monophosphate phosphohydrolase, EC 3.1.3.1, 3.1.3.2, 3.1.3.5
   H2O + CMP <=> cytidine + phosphate  (intracellular)
   Genes: CC_1998

50. (Z)-3-ureidoacrylate-peracid amidohydrolase, EC 3.5.1.-, 3.5.1.110
   H2O + (Z)-3-ureidoacrylate peracid <=> H(+) + (Z)-3-aminoperacrylic acid + carbamate  (intracellular)
   Genes: CC_2795

51. R09982
   (Z)-3-aminoperacrylic acid <=> (Z)-3-aminoacrylate  (intracellular)
   Genes: CC_2796

52. Ureidoacrylate amidohydrolase, EC 3.5.1.110
   H2O + (Z)-3-ureidoacrylate <=> H(+) + (Z)-3-aminoacrylate + carbamate  (intracellular)
   Genes: CC_2795

53. 5,6-Dihydrouracil amidohydrolase, EC 3.5.2.2
   H2O + 5,6-dihydrouracil <=> H(+) + N-carbamoyl-beta-alaninate  (intracellular)
   Genes: MetaCyc_CC2369_MONOMER

54. 2'-Deoxyuridine 5'-diphosphate:oxidized-thioredoxin 2'-oxidoreductase, EC 1.17.4.1
   thioredoxin + UDP <=> thioredoxin disulfide + H2O + dUDP  (intracellular)
   Genes: CC_0260 or CC_3492 or MetaCyc_CC3492_MONOMER or MetaCyc_CC0260_MONOMER

55. NADPH:oxidized-thioredoxin oxidoreductase, EC 1.6.4.5, 1.8.1.9
   H(+) + thioredoxin disulfide + NADPH <=> thioredoxin + NADP(+)  (intracellular)
   Genes: CC_2871 or MetaCyc_CC2871_MONOMER

56. 2'-Deoxycytidine diphosphate:oxidized-thioredoxin 2'-oxidoreductase, EC 1.17.4.1
   thioredoxin + CDP <=> thioredoxin disulfide + H2O + dCDP  (intracellular)
   Genes: CC_0260 or CC_3492 or MetaCyc_CC3492_MONOMER or MetaCyc_CC0260_MONOMER

57. ATP:dCMP phosphotransferase, EC 2.7.4.14, 2.7.4.25, 2.7.4.-
   dCDP + ADP <=> dCMP(2-) + ATP  (intracellular)
   Genes: CC_3588

58. 2'-Deoxycytidine 5'-monophosphate phosphohydrolase, EC 3.1.3.-, 3.1.3.5
   H2O + dCMP(2-) <=> 2'-deoxycytidine + phosphate  (intracellular)
   Genes: CC_1998

59. dCDP nucleotidohydrolase, EC 3.6.1.12, 3.6.1.15, 3.6.1.19, 3.6.1.6, 3.6.1.9
   H2O + dCDP <=> H(+) + dCMP(2-) + phosphate  (intracellular)
   Genes: CC_3588